DL (cumbof/muODE): adenine and adenosine salvage II
Organism: an organism or community that the file does not name
6 reactions and 2 genes.

reaction | equation | compartment | EC | gene rule | PMID
rxn00927_c0: Adenosine ribohydrolase | H2O + Adenosine => Adenine + D-Ribose | cytosol | 3.2.2.1 | CP102280_1_2275 | -
rxn00139_c0: AMP:diphosphate phospho-D-ribosyltransferase | PRPP + Adenine => PPi + H+ + AMP | cytosol | 2.4.2.7 | CP102280_1_999 | -
rxn15162_c0: Adenosine ribohydrolase | H2O + Adenosine <=> Adenine + beta-D-Ribofuranose | cytosol | 3.2.2.1 | CP102280_1_2275 | -
rxn00915_c0: GMP:diphosphate 5-phospho-alpha-D-ribosyltransferase | PRPP + Guanine => PPi + H+ + GMP | cytosol | 2.4.2.7 | CP102280_1_999 | -
rxn03039_c0: 1-(5'-Phosphoribosyl)-5-amino-4-imidazolecarboxamide:pyrophosphate phosphoribosyltransferase | PRPP + 5-Amino-4-imidazolecarboxyamide => PPi + H+ + AICAR | cytosol | 2.4.2.7 | CP102280_1_999 | -
rxn12778_c0: adenine phosphoribosyltransferase | PPi + H+ + AICAR <=> PRPP + C04051 | cytosol | 2.4.2.7 | CP102280_1_999 | -